AGORA2 Cutibacterium acnes HL027PA2: Xenobiotics metabolism
Organism: Cutibacterium acnes HL027PA2
39 reactions and 28 genes.

- Aldophosphamide + proton + Nicotinamide adenine dinucleotide - reduced ⇌ Alcophosphamide + Nicotinamide adenine dinucleotide in the cytosol. alcophosphamide:NAD+ oxidoreductase, encoded by HMPREF9610_RS05265 or HMPREF9610_RS00065 or HMPREF9610_RS02535 or WP_002529727.1 or WP_002515577.1 or HMPREF9610_RS08695.
- Nogalonic acid methyl ester ⇌ Auraviketone in the cytosol. auraviketone lyase (decyclizing), encoded by WP_032506412.1.
- Water + Nicotinamide adenine dinucleotide + o-Formylbenzoic acid ⇌ 2 proton + Nicotinamide adenine dinucleotide - reduced + Phthalate in the cytosol. 2-carboxybenzaldehyde dehydrogenase, encoded by WP_011183651.1 or HMPREF9610_RS01125.
- 2-Hydroxy-6-oxo-6-(2-carboxyphenyl)-hexa-2,4-dienoate + Water ⇌ proton + 2-Oxopent-4-enoate + Phthalate in the cytosol. 2-Hydroxy-6-oxo-6-(2-carboxyphenyl)-hexa-2,4-dienoate hydrolase, encoded by HMPREF9610_RS00670.
- 2-Hydroxy-6-oxo-(2-aminophenyl)-hexa-2,4-dienoate + Water ⇌ anthranilate + proton + 2-Oxopent-4-enoate in the cytosol. 2-Hydroxy-6-oxo-(2-aminophenyl)-hexa-2,4-dienoate benzoylhydrolase, encoded by HMPREF9610_RS00670.
- 2-Hydroxy-6-oxo-octa-2,4-dienoate + Water ⇌ proton + 2-Oxopent-4-enoate + Propionate in the cytosol. 2-Hydroxy-6-oxo-octa-2,4-dienoate acylhydrolase, encoded by HMPREF9610_RS00670.
- cis-1,2-Dihydroxy-1,2-dihydro-8-methylnaphthalene + Nicotinamide adenine dinucleotide ⇌ 1,2-Dihydroxy-8-methylnaphthalene + proton + Nicotinamide adenine dinucleotide - reduced in the cytosol. cis-1,2-dihydronaphthalene-1,2-diol:NAD+ 1,2-oxidoreductase, encoded by WP_002539508.1.
- Acetyl-CoA + Chloramphenicol ⇌ Chloramphenicol 3-acetate + Coenzyme A in the cytosol. Acetyl-CoA:chloramphenicol O3-acetyltransferase, encoded by HMPREF9610_RS09410.
- cis-1,2-Dihydroxy-1,2-dihydro-7-hydroxymethylnaphthalene + Nicotinamide adenine dinucleotide ⇌ 1,2-Dihydroxy-7-hydroxymethylnaphthalene + proton + Nicotinamide adenine dinucleotide - reduced in the cytosol. cis-1,2-dihydronaphthalene-1,2-diol:NAD+ 1,2-oxidoreductase, encoded by WP_002539508.1.
- cis-1,2-Dihydronaphthalene-1,2-diol + Nicotinamide adenine dinucleotide ⇌ Naphthalene-1,2-Diol + proton + Nicotinamide adenine dinucleotide - reduced in the cytosol. cis-1,2-dihydronaphthalene-1,2-diol:NAD+ 1,2-oxidoreductase, encoded by WP_002539508.1.
- cis-3-Chloro-2-propene-1-ol + Nicotinamide adenine dinucleotide ⇌ cis-3-Chloroallyl aldehyde + proton + Nicotinamide adenine dinucleotide - reduced in the cytosol. cis-3-Chloro-2-propene-1-ol:NAD+ oxidoreductase, encoded by HMPREF9610_RS02535 or WP_002529727.1 or HMPREF9610_RS08695 or WP_002515577.1 or HMPREF9610_RS05265 or HMPREF9610_RS00065.
- Cyclopropylmelamine + Water + proton ⇌ N-Cyclopropylammeline + Ammonium in the cytosol. Cyromazine hydrolase, encoded by HMPREF9610_RS06050.
- N-Cyclopropylammeline + Water + proton ⇌ N-Cyclopropylammelide + Ammonium in the cytosol. N-Cyclopropylammeline Hydrolase, encoded by HMPREF9610_RS06050.
- N-Cyclopropylammelide + Water + proton ⇌ Cyanuric acid + Cyclopropylamine in the cytosol. N-Cyclopropylammelide Hydrolase, encoded by HMPREF9610_RS06050.
- Dichloromethane + Water ⇌ 2 Hydrochloric Acid + formaldehyde in the cytosol. Dichloromethane chloride-lyase (chloride-hydrolysing), encoded by HMPREF9610_RS01725.
- formaldehyde + Mycothiol + Nicotinamide adenine dinucleotide ⇌ proton + Nicotinamide adenine dinucleotide - reduced + S-Formylmycothiol in the cytosol. formaldehyde:NAD+ oxidoreductase (mycothiol-formylating), encoded by HMPREF9610_RS01125 or WP_011183651.1.
- 5-Deoxy-5-fluorocytidine + Water + proton ⇌ 5-Deoxy-5-fluorouridine + Ammonium in the cytosol. 5-deoxy-5-fluorocytidine aminohydrolase, encoded by HMPREF9610_RS03610.
- 2,6-Dioxo-6-phenylhexanoate + Nicotinamide adenine dinucleotide phosphate ⇌ 2,6-Dioxo-6-phenylhexa-3-enoate + proton + Nicotinamide adenine dinucleotide phosphate - reduced in the cytosol. 2,6-dioxo-6-phenylhexanoate:NADP+ delta2-oxidoreductase, encoded by HMPREF9610_RS09350.
- 5-Fluorouracil + proton + 5-Phospho-alpha-D-ribose 1-diphosphate ⇌ 5-Fluorouridine monophosphate + Diphosphate in the cytosol. 5-fluorouridine monophosphate:diphosphate phospho-alpha-D-ribosyl-transferase, encoded by WP_002515373.1 or WP_002519427.1 or HMPREF9610_RS05935.
- ATP + Guanidinoethyl methyl phosphate ⇌ ADP + proton + N-Phosphoguanidinoethyl methyl phosphate in the cytosol. ATP:guanidinoethyyl-methyl-phosphate phosphotransferase, encoded by HMPREF9610_RS01010.
- 3-Hydroxyaminophenol ⇌ Aminohydroquinone in the cytosol. 3-(hydroxyamino)phenol hydroxymutase, encoded by WP_002515787.1.
- Chloral Hydrate + proton + Nicotinamide adenine dinucleotide - reduced → Trichloroethanol + Water + Nicotinamide adenine dinucleotide in the cytosol. Trichloroethanol:NAD+ Oxidoreductase (EC 1.1.1.1), encoded by HMPREF9610_RS00065 or HMPREF9610_RS05265 or HMPREF9610_RS08695 or WP_002515577.1 or WP_002529727.1 or HMPREF9610_RS02535.
- 2-Hydroxy-4-hydroxymethyl-benzaldehyde + Water + Nicotinamide adenine dinucleotide ⇌ 4-Hydroxymethylsalicylate + 2 proton + Nicotinamide adenine dinucleotide - reduced in the cytosol. 4-Hydroxymethylsalicylaldehyde: NAD+ Oxidoreductase, encoded by WP_011183651.1 or HMPREF9610_RS01125.
- 1-Hydroxy-2-naphthaldehyde + Water + Nicotinamide adenine dinucleotide ⇌ 1-Hydroxy-2-naphthoate + 2 proton + Nicotinamide adenine dinucleotide - reduced in the cytosol. 1-Hydroxy-2-naphthaldehyde: NAD+ Oxidoreductase, encoded by HMPREF9610_RS01125 or WP_011183651.1.
- 4-Hydroxy-5-phenyltetrahydro-1,3-oxazin-2-one + Nicotinamide adenine dinucleotide ⇌ 5-Phenyl-1,3-oxazinane-2,4-dione + proton + Nicotinamide adenine dinucleotide - reduced in the cytosol. 4-hydroxy-5-phenyltetrahydro-1,3-oxazin-2-one:NAD+ oxidoreductase, encoded by HMPREF9610_RS00065 or HMPREF9610_RS05265 or HMPREF9610_RS08695 or WP_002515577.1 or HMPREF9610_RS02535 or WP_002529727.1.
- 4-Isopropenyl-2-ketocyclohexane-1-carboxyl-CoA + Water ⇌ 3-Isopropenylpimelyl-CoA + proton in the cytosol. 4-Isopropenyl-2-oxy-cyclohexanecarboxyl-CoA Hydrolase, encoded by HMPREF9610_RS00670.
- Aklanonic acid methyl ester + proton ⇌ Aklaviketone in the cytosol. methyl aklanonate cyclase, encoded by WP_032506412.1.
- ATP + Deoxy-5-methylcytidylate ⇌ 5-Methyldeoxycytidine diphosphate + ADP in the cytosol. ATP:5-methyldeoxycytidine-5-phosphate phosphotransferase, encoded by WP_002519292.1.
- Water + 2-Hydroxy-3-methylbenzaldehyde + Nicotinamide adenine dinucleotide ⇌ 3-Methylsalicylate + 2 proton + Nicotinamide adenine dinucleotide - reduced in the cytosol. 3-Methylsalicylaldehyde: NAD+ Oxidoreductase, encoded by HMPREF9610_RS01125 or WP_011183651.1.
- 1-Naphthaldehyde + Water + Nicotinamide adenine dinucleotide ⇌ alpha-Naphthoic acid + 2 proton + Nicotinamide adenine dinucleotide - reduced in the cytosol. 1-Naphthaldehyde: NAD+ Oxidoreductase, encoded by HMPREF9610_RS01125 or WP_011183651.1.
- 2-Naphthaldehyde + Water + Nicotinamide adenine dinucleotide ⇌ beta-Naphthoic acid + 2 proton + Nicotinamide adenine dinucleotide - reduced in the cytosol. 2-Naphthaldehyde: NAD+ Oxidoreductase, encoded by HMPREF9610_RS01125 or WP_011183651.1.
- 6-Ketoxycyclohex-1-ene-1-carboxyl-CoA + 2 Water ⇌ 3-Hydroxypimelyl-CoA + proton in the cytosol. 6-oxocyclohex-1-ene-1-carbonyl-CoA hydrolase (decyclizing), encoded by HMPREF9610_RS00670.
- 6-Oxo-2-hydroxy-7-(4-chlorophenyl)-3,8,8-trichloroocta-2E,4E,7E- trienoate + Water ⇌ 2-(4-Chlorophenyl)-3,3-dichloropropenoate + proton + 2-Hydroxy-3-chloropenta-2,4-dienoate in the cytosol. 6-Oxo-2-hydroxy-7-(4-chlorophenyl)-3,8,8-trichloroocta-2E,4E,7E-trienoate hydrolase, encoded by HMPREF9610_RS00670.
- Water + Pentanamide ⇌ Valeric Acid + Ammonium in the cytosol. Pentanamide amidohydrolase, encoded by WP_002517224.1 or WP_002517154.1.
- 2-Phenyl-1,3-propanediol monocarbamate + Nicotinamide adenine dinucleotide ⇌ 3-Carbamoyl-2-phenylpropionaldehyde + proton + Nicotinamide adenine dinucleotide - reduced in the cytosol. 2-phenyl-1,3-propanediol monocarbamate:NAD+ oxidoreductase, encoded by HMPREF9610_RS05265 or HMPREF9610_RS00065 or WP_002529727.1 or HMPREF9610_RS02535 or HMPREF9610_RS08695 or WP_002515577.1.
- Styrene oxide ⇌ phenylacetaldehyde in the cytosol. Styrene-oxide isomerase, encoded by WP_032506434.1.
- Nicotinamide adenine dinucleotide + trans-3-Chloro-2-propene-1-ol ⇌ proton + Nicotinamide adenine dinucleotide - reduced + trans-3-Chloroallyl aldehyde in the cytosol. trans-3-Chloro-2-propene-1-ol:NAD+ oxidoreductase, encoded by WP_002529727.1 or HMPREF9610_RS02535 or HMPREF9610_RS08695 or WP_002515577.1 or HMPREF9610_RS05265 or HMPREF9610_RS00065.
- 6-Thioinosine 5-monophosphate + Water + Nicotinamide adenine dinucleotide ⇌ 6-Thioxanthine 5-monophosphate + proton + Nicotinamide adenine dinucleotide - reduced in the cytosol. 6-thioinosine 5-monophosphate:NAD+ oxidoreductase, encoded by WP_002516050.1.
- ATP + Viomycin ⇌ ADP + proton + O-Phosphoviomycin in the cytosol. ATP:viomycin O-phosphotransferase, encoded by WP_002515033.1 or WP_002516137.1.